Lipopolysaccharide Biosynthesis / Recycling in Halothiobacillus neapolitanus c2
Subsystem of KBase model GCF_000024765.1, a genome-scale metabolic model of Halothiobacillus neapolitanus c2. It holds 10 reactions.
The model file names no subsystems; reactions are grouped by the subsystem or pathway that their identifiers have in BiGG, VMH, KEGG or MetaCyc, so a group may be only a fragment of its pathway.

1. LPS heptose kinase I (LPS core synthesis)
   ATP + heptosyl-heptosyl-kdo2-lipidA → ADP + 4 H+ + phospho-heptosyl-heptosyl-kdo2-lipidA  (cytosol)

2. heptosyltransferase III (LPS core synthesis)
   ADP-L-glycero-D-manno-heptose + phospho-heptosyl-heptosyl-kdo2-lipidA → ADP + heptosyl-phospho-heptosyl-heptosyl-kdo2-lipidA  (cytosol)

3. LPS heptose kinase II (LPS core synthesis)
   ATP + heptosyl-phospho-heptosyl-heptosyl-kdo2-lipidA → ADP + H+ + phospho-heptosyl-phospho-heptosyl-heptosyl-kdo2-lipidA  (cytosol)

4. 3-deoxy-D-manno-octulosonic acid transferase III (LPS core biosynthesis)
   CMP-KDO + phospho-heptosyl-phospho-heptosyl-heptosyl-kdo2-lipidA → CMP + H+ + kdo-phospho-heptosyl-phospho-heptosyl-heptosyl-kdo2-lipidA  (cytosol)

5. rhamnosyltransferase I (LPS core biosynthesis)
   4 H+ + dTDP-rhamnose + kdo-phospho-heptosyl-phospho-heptosyl-heptosyl-kdo2-lipidA → dTDP + inner core oligosaccharide lipid A  (cytosol)

6. glucosyltransferase I (LPS core synthesis)
   UDP-glucose + inner core oligosaccharide lipid A → UDP + 4 H+ + glucosyl-inner core oligosaccharide lipid A  (cytosol)

7. galactosyltransferase I (LPS core synthesis)
   UDP-glucose + glucosyl-inner core oligosaccharide lipid A → UDP + galactosyl-glucosyl-inner core oligosaccharide lipid A  (cytosol)

8. glucosyltransferase II (LPS core synthesis)
   UDP-glucose + galactosyl-glucosyl-inner core oligosaccharide lipid A → UDP + glucosyl-galactosyl-glucosyl-inner core oligosaccharide lipid A  (cytosol)

9. glucosyltransferase III (LPS core synthesis)
   UDP-glucose + glucosyl-galactosyl-glucosyl-inner core oligosaccharide lipid A → UDP + glucosyl-glucosyl-galactosyl-glucosyl-inner core oligosaccharide lipid A  (cytosol)

10. heptosyltransferase IV (LPS core synthesis)
   ADP-L-glycero-D-manno-heptose + glucosyl-glucosyl-galactosyl-glucosyl-inner core oligosaccharide lipid A → ADP + core oligosaccharide lipid A  (cytosol)